Arginine and proline metabolism in Escherichia coli MS 196 1
Subsystem of AGORA2 Escherichia coli MS 196 1, a genome-scale metabolic model of Escherichia coli MS 196 1, version 2.01. It holds 46 reactions and 69 genes.

- 1-Pyrroline-4-hydroxy-2-carboxylate + H2O + H+ <-> 2,5-Dioxopentanoate + Ammonium in the cytosol. 1-Pyrroline-4-hydroxy-2-carboxylate aminohydrolase (decyclizing) (EC 3.5.4.22), encoded by HMPREF9551_RS12105.
- 5-Deoxyadenosine + H2O -> 5-deoxyribose + Adenine in the cytosol. 5-deoxyadenosine nuclosidase, no gene assigned.
- trans-Aconitate + S-Adenosyl-L-methionine -> E-3-carboxy-2-pentenedioate 6-methyl ester + S-Adenosyl-L-homocysteine in the cytosol. Trans-aconitate methyltransferase (EC 2.1.1.144), encoded by WP_001286597.1 or HMPREF9551_RS18670.
- S-Adenosyl-L-methionine + [Myeline basic protein] L-arginine <-> S-Adenosyl-L-homocysteine + H+ + [Myeline basic protein] N(omega)-methyl-L-arginine in the cytosol. S-Adenosyl-L-methionine:[myelin-basic-protein]-arginine N-omega methyltransferase, encoded by WP_000096011.1.
- N(2)-acetyl-L-ornithine + 2-Oxoglutarate <-> 2-acetamido-5-oxopentanoate + L-glutamate in the cytosol. acetylornithine transaminase (EC 2.6.1.11), encoded by 749548.3.2111_7.peg.
- ATP + L-glutamate -> ADP + L-Glutamate 5-phosphate in the cytosol. glutamate 5-kinase (EC 2.7.2.11), encoded by 749548.3.308.peg.
- L-Glutamate 5-phosphate + H+ + NADPH <-> L-Glutamate 5-semialdehyde + NADP+ + phosphate in the cytosol. Glutamate-5-semialdehyde dehydrogenase, reversible (EC 1.2.1.41), encoded by HMPREF9551_RS22450.
- N(2)-acetyl-L-ornithine + L-glutamate <-> N-acetyl-L-glutamate(2-) + Ornithine in the cytosol. ornithine transacetylase (EC 2.3.1.35), encoded by 749548.3.2110.peg.
- N-acetyl-L-glutamate(2-) + ATP -> N-acetyl-L-gamma-glutamyl phosphate(3-) + ADP in the cytosol. acetylglutamate kinase (EC 2.7.2.8), encoded by (HMPREF9551_RS14385 or WP_001295507.1) or (WP_001295507.1 or HMPREF9551_RS14385).
- 4-Aminobutanoate + L-arginine <-> 4-Guanidinobutanoate + Ornithine in the cytosol. L-Arginine:glycine amidinotransferase, encoded by HMPREF9551_RS09760 or HMPREF9551_RS14925 or WP_001003706.1 or HMPREF9551_RS14445 or HMPREF9551_RS13350.
- 4-Guanidinobutanoate + H2O <-> 4-Aminobutanoate + Urea in the cytosol. 4-Guanidinobutanoate amidinohydrolase, encoded by WP_001301240.1 or HMPREF9551_RS19400.
- S-Adenosyl-L-methionine + H+ -> S-Adenosylmethioninamine + CO2 in the cytosol. Adenosylmethionine Decarboxylase (EC 4.1.1.50), encoded by HMPREF9551_RS04985.
- Allophanate + H2O + 3 H+ -> 2 CO2 + 2 Ammonium in the cytosol. allophanate hydrolase (EC 3.5.1.54), encoded by WP_000912724.1 or (HMPREF9551_RS09430 and HMPREF9551_RS09425).
- 4-Guanidinobutanamide + H2O -> 4-Guanidinobutanoate + Ammonium in the cytosol. amidase (EC 3.5.1.4), encoded by HMPREF9551_RS22560.
- H2O + 2-Phenylacetamide -> Ammonium + phenylacetate in the cytosol. amidase (EC 3.5.1.4), encoded by HMPREF9551_RS22560.
- Acetamide + H2O -> Acetate + Ammonium in the cytosol. amidase (EC 3.5.1.4), encoded by HMPREF9551_RS22560.
- Acrylamide + H2O -> acrylate + Ammonium in the cytosol. amidase (EC 3.5.1.4), encoded by HMPREF9551_RS22560.
- L-arginine + H+ -> agmatinium(2+) + CO2 in the cytosol. arginine decarboxylase (EC 4.1.1.19), encoded by HMPREF9551_RS23740 or HMPREF9551_RS08330 or (WP_001295380.1 or WP_000978633.1).
- agmatinium(2+) + H2O -> Putrescine + Urea in the cytosol. agmatinase (EC 3.5.3.11), encoded by WP_000105566.1 or HMPREF9551_RS08320.
- Putrescine + Spermidine <-> trimethylenediaminium + Homospermidine in the cytosol. Spermidine:putrescine 4-aminobutyltransferase, encoded by WP_001295694.1 or HMPREF9551_RS14485.
- 2 Putrescine <-> Homospermidine + Ammonium in the cytosol. Putrescine:putrescine 4-aminobutyltransferase (ammonia-forming), encoded by WP_001295694.1 or HMPREF9551_RS14485.
- 2-Oxoglutarate + Putrescine -> 4-Aminobutanal + L-glutamate in the cytosol. Putrescine Transaminase (EC 2.6.1.29), encoded by HMPREF9551_RS12805 or WP_001301395.1.
- L-arginine <-> D-arginine in the cytosol. Arginine racemase, encoded by HMPREF9551_RS15405 or HMPREF9551_RS03310.
- L-arginine + Succinyl-CoA -> CoA + H+ + N2-Succinyl-L-arginine in the cytosol. Arginine succinyltransferase (EC 2.3.1.109), encoded by HMPREF9551_RS19445 or WP_000989419.1.
- 2 H2O + 2 H+ + N2-Succinyl-L-arginine -> CO2 + 2 Ammonium + N2-Succinyl-L-ornithine in the cytosol. Succinylarginine dihydrolase (EC 2.6.1.69), encoded by WP_000994973.1 or HMPREF9551_RS19435.
- 2-Oxoglutarate + N2-Succinyl-L-ornithine -> L-glutamate + N2-Succinyl-L-glutamate 5-semialdehyde in the cytosol. Succinylornithine transaminase (EC 2.6.1.81), encoded by HMPREF9551_RS19450.
- H2O + NAD+ + N2-Succinyl-L-glutamate 5-semialdehyde -> 2 H+ + NADH + N2-Succinyl-L-glutamate in the cytosol. Succinylglutamic semialdehyde dehydrogenase (EC 1.2.1.71), encoded by HMPREF9551_RS19440.
- H2O + N2-Succinyl-L-glutamate -> L-glutamate + Succinate in the cytosol. Succinylglutamate desuccinylase (EC 3.5.1.96), encoded by (WP_000368506.1 or HMPREF9551_RS19430) or (HMPREF9551_RS19430 or WP_000368506.1).
- ATP + CO2 + Ammonium -> ADP + Carbamoyl phosphate + 2 H+ in the cytosol. Carbamate kinase, encoded by WP_000855378.1 or HMPREF9551_RS21895 or HMPREF9551_RS16615.
- N(2)-acetyl-L-ornithine + Carbamoyl phosphate -> N-Acetyl-L-citrulline + phosphate in the cytosol. N-acetylornithine carbamoyltransferase (EC 2.1.3.9), encoded by WP_000098632.1 or HMPREF9551_RS08270 or HMPREF9551_RS14920 or WP_000087280.1.
- creatinine + H2O + H+ <-> N-Methylhydantoin + Ammonium in the cytosol. Creatinine iminohydrolase, encoded by HMPREF9551_RS16800 or WP_001176295.1.
- 2-Oxoglutarate + erythro-4-hydroxy-L-glutamate(1-) -> 4-hydroxy-2-oxoglutarate(2-) + L-glutamate in the cytosol. L-Erythro-4-Hydroxyglutamate:2-Oxoglutarate Aminotransferase (EC 2.6.1.1), encoded by WP_000462687.1 or HMPREF9551_RS17475.
- 4-hydroxy-2-oxoglutarate(2-) <-> glyoxylate + Pyruvate in the cytosol. 2-dehydro-3-deoxy-phosphogluconate aldolase (EC 4.1.2.14), encoded by (HMPREF9551_RS12435 and (HMPREF9551_RS12435 or HMPREF9551_RS08280)) or (HMPREF9551_RS12435 or HMPREF9551_RS08280).
- gamma-glutamyl-gamma-butyraldehyde + H2O + NADP+ <-> gamma-glutamyl-gamma aminobutyric acid + 2 H+ + NADPH in the cytosol. gamma-glutamyl-gamma aminobutyric acid dehydrogenase (EC 1.2.1.-), encoded by HMPREF9551_RS16930 or (HMPREF9551_RS18480 or WP_000799956.1).
- gamma-glutamyl-gamma-butyraldehyde + H2O + NAD+ <-> gamma-glutamyl-gamma aminobutyric acid + 2 H+ + NADH in the cytosol. Gamma-glutamyl-gamma aminobutyric acid dehydrogenase, NAD (EC 1.2.1.-), encoded by HMPREF9551_RS16930 or (WP_000799956.1 or HMPREF9551_RS18480).
- 5-Methylthioadenosine + H2O -> 5-Methylthio-D-ribose + Adenine in the cytosol. methylthioadenosine nucleosidase (EC 3.2.2.16), encoded by HMPREF9551_RS04800 and HMPREF9551_RS04800.
- 5-Methylthio-D-ribose + ATP -> 5-Methylthio-5-deoxy-D-ribose 1-phosphate + ADP + H+ in the cytosol. 5-methylthioribose kinase (EC 2.7.1.100), encoded by HMPREF9551_RS09270 or WP_000132329.1.
- 5-Methylthio-5-deoxy-D-ribose 1-phosphate <-> 5-Methylthio-5-deoxy-D-ribulose 1-phosphate in the cytosol. 5-Methylthioribose-1-Phosphate Isomerase (EC 5.3.1.23), encoded by WP_001022014.1 or HMPREF9551_RS09265.
- NADP+ + L-proline <-> 1-Pyrroline-5-carboxylate + 2 H+ + NADPH in the cytosol. L-ProlineNADP+ 5-oxidoreductase (EC 1.5.1.2), encoded by WP_001295331.1 or HMPREF9551_RS11970.
- NAD+ + L-proline -> 1-Pyrroline-5-carboxylate + 2 H+ + NADH in the cytosol. L-ProlineNAD+ 5-Oxidoreductase (EC 1.5.1.2, 1.5.99.8), encoded by WP_001295331.1 or HMPREF9551_RS11970.
- FAD + L-proline -> 1-Pyrroline-5-carboxylate + FADH2 + H+ in the cytosol. Proline Dehydrogenase (EC 1.5.-.-, 1.5.99.8), encoded by HMPREF9551_RS00760.
- trans-4-hydroxy-L-proline + FAD <-> L-1-Pyrroline-3-hydroxy-5-carboxylate + FADH2 + H+ in the cytosol. Proline dehydrogenase (trans-4-Hydroxy-L-proline) (EC 1.5.99.8), encoded by HMPREF9551_RS00760.
- Glutathionylspermidine + H2O -> Reduced glutathione + Spermidine in the cytosol. Glutathionylspermidine amidase (EC 3.5.1.78), encoded by HMPREF9551_RS20770.
- ATP + Reduced glutathione + Spermidine -> ADP + Glutathionylspermidine + H+ + phosphate in the cytosol. Glutathionylspermidine synthetase (EC 6.3.1.8), encoded by HMPREF9551_RS20770.
- Acetyl-CoA + Spermidine -> N(1)-acetylspermidinium(2+) + CoA + H+ in the cytosol. Spermidine acetyltransferase (EC 2.3.1.57), encoded by WP_001138581.1 or HMPREF9551_RS02835.
- Acetyl-CoA + Spermidine -> CoA + H+ + N(8)-acetylspermidinium(2+) in the cytosol. Spermidine acetyltransferase (N8) (EC 2.3.1.57, 2.6.1.29), encoded by WP_001138581.1 or HMPREF9551_RS02835.